MetaCyc:L-glutamate biosynthesis V in Arabidopsis thaliana
Subsystem of Model Exported from COBRA Toolbox (emilpaulitz/PCM), a genome-scale metabolic model of Arabidopsis thaliana. It holds 3 reactions and 3 genes.

- alpha-Ketoglutarate, 2-Oxoglutarate + Glutamine + 2 H+, proton + 2 Reduced ferredoxin + 0.360406 prot_Q9T0P4 => 2 Glutamate + 2 Oxidized ferredoxin in the chloroplast. L-glutamate:ferredoxin oxidoreductase (transaminating) (EC 1.4.7.1), encoded by GLU2.
- alpha-Ketoglutarate, 2-Oxoglutarate + Glutamine + 2 H+, proton + 2 Reduced ferredoxin + 0.358378 prot_Q9ZNZ7 => 2 Glutamate + 2 Oxidized ferredoxin in the chloroplast. L-glutamate:ferredoxin oxidoreductase (transaminating) (EC 1.4.7.1), encoded by GLU1.
- alpha-Ketoglutarate, 2-Oxoglutarate + Glutamine + 2 H+, proton + 2 Reduced ferredoxin + 0.490468 prot_Q9LV03 => 2 Glutamate + 2 Oxidized ferredoxin in the chloroplast. L-glutamate:ferredoxin oxidoreductase (transaminating) (EC 1.4.7.1), encoded by GLT1.

Genes: GLU2, GLU1, GLT1